Cardiolipin Biosynthesis CL(18:1(9Z)/22:6(4Z,7Z,10Z,13Z,16Z,19Z)/16:1(9Z)/20:3(11Z,14Z,17Z)) (SMP0293780)

Organism: Mus musculus
Category: Metabolite Pathway / Metabolic

Reactions among these elements
1. Dihydroxyacetone phosphate + NADH => Glycerol 3-phosphate + NAD; enzyme: Glycerol-3-phosphate dehydrogenase [NAD(+)], cytoplasmic (Gpd1)
2. Oleoyl-CoA + Glycerol 3-phosphate => Coenzyme A + LysoPA(18:1(9Z)/0:0); enzyme: Glycerol-3-phosphate acyltransferase (Gpam), glycerol-3-phosphate acyltransferase
3. LysoPA(18:1(9Z)/0:0) + Docosahexaenoyl-CoA => PA(18:1(9Z)/22:6(4Z,7Z,10Z,13Z,16Z,19Z)) + Coenzyme A; enzyme: 1-Acyl-sn-glycerol-3-phosphate acyltransferase epsilon (Agpat5)
4. Cytidine triphosphate + PA(18:1(9Z)/22:6(4Z,7Z,10Z,13Z,16Z,19Z)) => Pyrophosphate + CDP-DG(18:1(9Z)/22:6(4Z,7Z,10Z,13Z,16Z,19Z)); enzyme: Phosphatidate cytidylyltransferase 2 (Cds2)
5. CDP-DG(18:1(9Z)/22:6(4Z,7Z,10Z,13Z,16Z,19Z)) + Glycerol 3-phosphate => PGP(18:1(9Z)/22:6(4Z,7Z,10Z,13Z,16Z,19Z)) + Cytidine monophosphate; enzyme: CDP-diacylglycerol--glycerol-3-phosphate 3-phosphatidyltransferase, mitochondrial (Pgs1)

Proteins
Glycerol-3-phosphate dehydrogenase [NAD(+)], cytoplasmic (Gpd1, P13707); Glycerol-3-phosphate dehydrogenase [NAD(+)], cytoplasmic (Gpd1, Q5DTS5); 1-Acyl-sn-glycerol-3-phosphate acyltransferase epsilon (Agpat5, Q9D1E8); 1-acyl-sn-glycerol-3-phosphate acyltransferase epsilon (Agpat5, Q8CGN6); Phosphatidate cytidylyltransferase 2 (Cds2, Q99L43); Phosphatidate cytidylyltransferase 2 (Cds2, Q6NSU1); CDP-diacylglycerol--glycerol-3-phosphate 3-phosphatidyltransferase, mitochondrial (Pgs1, Q8BHF7); CDP-diacylglycerol--glycerol-3-phosphate 3-phosphatidyltransferase, mitochondrial (Pgs1, Q8R4R7); Phosphatidylglycerophosphatase and protein-tyrosine phosphatase 1 (Ptpmt1, Q66GT5); Phosphatidylglycerophosphatase and protein-tyrosine phosphatase 1 (Ptpmt1, Q9D622); Glycerol-3-phosphate acyltransferase; Cardiolipin synthase

Genes in the diagram
Gpam, Crls1

Metabolites
CDP-DG(18:1(9Z)/22:6(4Z,7Z,10Z,13Z,16Z,19Z)); Coenzyme A; Cytidine monophosphate; Cytidine triphosphate; Dihydroxyacetone phosphate; Docosahexaenoyl-CoA; Glycerol 3-phosphate; Hydrogen Ion; LysoPA(18:1(9Z)/0:0); NAD; NADH; Oleoyl-CoA; PA(18:1(9Z)/22:6(4Z,7Z,10Z,13Z,16Z,19Z)); PG(16:0/16:0); PGP(18:1(9Z)/22:6(4Z,7Z,10Z,13Z,16Z,19Z)); Phosphate; Pyrophosphate; Water

Summary
Cardiolipin (CL) is an important component of the inner mitochondrial membrane where it constitutes about 20% of the total lipid composition. It is essential for the optimal function of numerous enzymes that are involved in mitochondrial energy metabolism (Wikipedia). Cardiolipin biosynthesis occurs mainly in the mitochondria, but there also exists an alternative synthesis route for CDP-diacylglycerol that takes place in the endoplasmic reticulum. This second route may supplement this pathway. All membrane-localized enzymes are coloured dark green in the image. First, dihydroxyacetone phosphate (or glycerone phosphate) from glycolysis is used by the cytosolic enzyme glycerol-3-phosphate dehydrogenase [NAD(+)] to synthesize sn-glycerol 3-phosphate. Second, the mitochondrial outer membrane enzyme glycerol-3-phosphate acyltransferase esterifies an acyl-group to the sn-1 position of sn-glycerol 3-phosphate to form 1-acyl-sn-glycerol 3-phosphate (lysophosphatidic acid or LPA). Third, the enzyme 1-acyl-sn-glycerol-3-phosphate acyltransferase converts LPA into phosphatidic acid (PA or 1,2-diacyl-sn-glycerol 3-phosphate) by esterifying an acyl-group to the sn-2 position of the glycerol backbone. PA is then transferred to the inner mitochondrial membrane to continue cardiolipin synthesis. Fourth, magnesium-dependent phosphatidate cytidylyltransferase catalyzes the conversion of PA into CDP-diacylglycerol. Fifth, CDP-diacylglycerol--glycerol-3-phosphate 3-phosphatidyltransferase synthesizes phosphatidylglycerophosphate (PGP). Sixth, phosphatidylglycerophosphatase and protein-tyrosine phosphatase dephosphorylates PGP to form phosphatidylglycerol (PG). Last, cardiolipin synthase catalyzes the synthesis of cardiolipin by transferring a phosphatidyl group from a second CDP-diacylglycerol to PG. It requires a divalent metal cation cofactor.

References
PMID 3027100, PMID 3755721, PMID 3015943, PMID 1721057, PMID 16682971, PMID 16141072